One subsystem of Lactobacillus plantarum strain TISTR875 (Tjmoutinho/Lactobacillus), a genome-scale metabolic model of Lactiplantibacillus plantarum: 15 reactions and 15 genes.
The model file names no subsystems; reactions are grouped by the subsystem or pathway that their identifiers have in BiGG, VMH, KEGG or MetaCyc, so a group may be only a fragment of its pathway.

- 2-Oxoglutarate + L-histidinol-phosphate ⇌ L-Glutamate + imidazole acetol-phosphate in the cytosol. 5-Amino-2-oxopentanoate:2-oxoglutarate aminotransferase (EC 2.6.1.9), encoded by 1590_._348_._peg_._2747.
- L-Glutamate + Formamide → H2O + N-Formimino-L-glutamate in the cytosol. N-Formimino-L-glutamate formiminohydrolase (EC 3.5.3.8), encoded by 1590_._348_._peg_._1900.
- L-Glutamate + 5-Formiminotetrahydrofolate ⇌ Tetrahydrofolate + N-Formimino-L-glutamate in the cytosol. 5-Formiminotetrahydrofolate:L-glutamate N-formiminotransferase (EC 2.1.2.5), encoded by 1590_._348_._peg_._665.
- ATP + PRPP → PPi + H+ + Phosphoribosyl-ATP in the cytosol. 1-(5-phospho-D-ribosyl)-ATP:diphosphate phospho-alpha-D-ribosyl-transferase (EC 2.4.2.17), encoded by 1590_._348_._peg_._2756.
- H2O + Phosphoribosyl-ATP → PPi + 2 H+ + Phosphoribosyl-AMP in the cytosol. Phosphoribosyl-ATP pyrophosphohydrolase (EC 3.6.1.31), encoded by 1590_._348_._peg_._2748 and 1590_._348_._peg_._2749.
- H2O + Phosphoribosyl-AMP ⇌ phosphoribosylformiminoaicar-phosphate in the cytosol. 1-(5-phospho-D-ribosyl)-AMP 1,6-hydrolase (EC 3.5.4.19), encoded by 1590_._348_._peg_._2748 and 1590_._348_._peg_._2749.
- H+ + phosphoribosylformiminoaicar-phosphate ⇌ phosphoribulosylformimino-AICAR-phosphate in the cytosol. N-(5'-Phospho-D-ribosylformimino)-5-amino-1- (5''-phospho-D-ribosyl)-4-imidazolecarboxamide ketol-isomerase (EC 5.3.1.16), encoded by 1590_._348_._peg_._2751.
- L-Glutamine + phosphoribulosylformimino-AICAR-phosphate → L-Glutamate + 2 H+ + D-erythro-imidazol-glycerol-phosphate + AICAR in the cytosol. Imidazole-glycerol-3-phosphate synthase (EC 2.4.2.-, 4.1.3.-, 4.3.2.10), encoded by 1590_._348_._peg_._2750.
- D-erythro-imidazol-glycerol-phosphate → H2O + imidazole acetol-phosphate in the cytosol. D-erythro-1-(Imidazol-4-yl)glycerol 3-phosphate hydro-lyase (EC 4.2.1.19), encoded by 1590_._348_._peg_._2753 or 1590_._348_._peg_._2200.
- H2O + L-histidinol-phosphate → Phosphate + L-Histidinol in the cytosol. L-Histidinol-phosphate phosphohydrolase (EC 3.1.3.15), encoded by 1590_._348_._peg_._2757.
- NAD + L-Histidinol ⇌ NADH + H+ + L-Histidinal in the cytosol. L-Histidinol:NAD+ oxidoreductase (EC 1.1.1.23), encoded by 1590_._348_._peg_._2754 or 1590_._348_._peg_._2754.
- H2O + NAD + L-Histidinal → NADH + 2 H+ + L-Histidine in the cytosol. L-Histidinal:NAD+ oxidoreductase (EC 1.1.1.23), encoded by 1590_._348_._peg_._2754 or 1590_._348_._peg_._2754.
- H2O + Anserine ⇌ beta-Alanine + 1-Methylhistidine in the cytosol. beta-Alanyl-N(pai)-methyl-L-histidine hydrolase (EC 3.4.13.20, 3.4.13.5), encoded by 1590_._348_._peg_._2001.
- H2O + N-Formyl-L-aspartate ⇌ L-Aspartate + Formate in the cytosol. N-Formyl-L-aspartate amidohydrolase (EC 3.5.1.15, 3.5.1.8), encoded by 1590_._348_._peg_._1819.
- H2O + NAD + Imidazole acetaldehyde → NADH + 2 H+ + 4-Imidazoleacetate in the cytosol. Imidazole acetaldehyde:NAD+ oxidoreductase (EC 1.2.1.3), encoded by 1590_._348_._peg_._1025.

Subsystem: Histidine metabolism